metacyc_16_0_correct_with_REVERSE (sthiele/pyasp): serotonin degradation
Organism: an organism or community that the file does not name
7 reactions.
The model file names no subsystems; reactions are grouped by the subsystem or pathway that their identifiers have in BiGG, VMH, KEGG or MetaCyc, so a group may be only a fragment of its pathway.

1. serotonin sulfotransferase
   serotonin: C10H13N2O + phosphoadenosine-5+-phosphosulfate: C10H11N5O13P2S -> adenosine 3+,5+-bisphosphate: C10H11N5O10P2 + serotonin O-sulfate: C10H12N2O4S + H+: H  (CCO-CYTOSOL)

2. 5-hydroxyindole acetaldehyde reductase
   5-hydroxyindole acetaldehyde: C10H9NO2 + NADH: C21H27N7O14P2 + H+: H -> 5-hydroxytryptophol: C10H11NO2 + NAD+: C21H26N7O14P2  (CCO-CYTOSOL)

3. 5-hydroxytryptophol UDP-glucuronosyltransferase
   5-hydroxytryptophol: C10H11NO2 + UDP-D-glucuronate: C15H19N2O18P2 -> 5-hydroxytryptophol glucuronide: C16H19NO8 + UDP: C9H11N2O12P2  (CCO-CYTOSOL)

4. 5-hydroxytryptophol sulfotransferase
   5-hydroxytryptophol: C10H11NO2 + phosphoadenosine-5+-phosphosulfate: C10H11N5O13P2S -> adenosine 3+,5+-bisphosphate: C10H11N5O10P2 + H+: H + 5-hydroxytryptophol sulfate: C10H10NO5S  (CCO-CYTOSOL)

5. 5-Hydroxyindoleacetaldehyde:NAD+ oxidoreductase
   5-hydroxyindole acetaldehyde: C10H9NO2 + NAD+: C21H26N7O14P2 + H2O: H2O -> 5-hydroxyindole acetate: C10H8NO3 + NADH: C21H27N7O14P2 + 2 H+: H  (CCO-CYTOSOL)

6. RXN-10779
   5-hydroxyindole acetaldehyde: C10H9NO2 + L-cysteine: C3H7NO2S <-> 5-hydroxyindole thiazolidine carboxylate: C13H14N2O3S + H2O: H2O  (CCO-CYTOSOL)

7. 5-Hydroxytryptamine:oxygen
   serotonin: C10H13N2O + oxygen: O2 + H2O: H2O -> 5-hydroxyindole acetaldehyde: C10H9NO2 + ammonia: H3N + hydrogen peroxide: H2O2 + H+: H  (CCO-CYTOSOL)